Histidine metabolism in Synechococcus sp. (strain CC9902)
Subsystem of Path2Models BMID000000141187, a genome-scale metabolic model of Synechococcus sp. (strain CC9902). It holds 13 reactions and 18 genes.
The model assigns no subsystems; reactions are grouped by the KEGG pathway of their KEGG reaction, so a group may be only a fragment of its pathway. Arrows are two-way because the pipeline did not curate directions.

1. 1-(5-phospho-D-ribosyl)-ATP:diphosphate phospho-alpha-D-ribosyl-transferase, EC 2.4.2.17
   ATP + 5-phosphoribosyl diphosphate <=> diphosphate(3-) + 1-(5-phospho-D-ribosyl)-ATP  (intracellular)
   Genes: Syncc9902_0880 or Syncc9902_1085 or MetaCyc_GJCI_891_MONOMER
   KEGG R01071

2. Phosphoribosyl-ATP pyrophosphohydrolase, EC 3.6.1.31
   H(+) + diphosphate(3-) + 1-(5-phosphoribosyl)-5'-AMP <=> 1-(5-phospho-D-ribosyl)-ATP + H2O  (intracellular)
   Genes: Syncc9902_0909 or MetaCyc_GJCI_921_MONOMER
   KEGG R04035

3. 5-Amino-2-oxopentanoate:2-oxoglutarate aminotransferase, EC 2.6.1.9
   3-(imidazol-4-yl)-2-oxopropyl phosphate(2-) + L-glutamate <=> L-histidinol phosphate(1-) + 2-oxoglutarate  (intracellular)
   Genes: Syncc9902_2133 or MetaCyc_GJCI_612_MONOMER
   KEGG R03243

4. L-Histidinol-phosphate phosphohydrolase, EC 3.1.3.15
   L-histidinol(1+) + phosphate <=> L-histidinol phosphate(1-) + H2O  (intracellular)
   Genes: MetaCyc_GJCI_250_MONOMER
   KEGG R03013

5. D-erythro-1-(Imidazol-4-yl)glycerol 3-phosphate hydro-lyase, EC 4.2.1.19
   3-(imidazol-4-yl)-2-oxopropyl phosphate(2-) + H2O <=> D-erythro-1-(imidazol-4-yl)glycerol 3-phosphate(2-)  (intracellular)
   Genes: Syncc9902_0247 or MetaCyc_GJCI_250_MONOMER
   KEGG R03457

6. R04558, EC 2.4.2.-, 4.1.3.-
   H(+) + D-erythro-1-(imidazol-4-yl)glycerol 3-phosphate(2-) + 5-amino-1-(5-phospho-D-ribosyl)imidazole-4-carboxamide(2-) + L-glutamate <=> 5-[(5-phospho-1-deoxy-D-ribulos-1-ylimino)methylamino]-1-(5-phospho-D-ribosyl)imidazole-4-carboxamide + L-glutamine zwitterion  (intracellular)
   Genes: Syncc9902_1571 or Syncc9902_0719 or MetaCyc_GJCI_1587_MONOMER
   KEGG R04558

7. N-(5'-Phospho-D-ribosylformimino)-5-amino-1- (5''-phospho-D-ribosyl)-4-imidazolecarboxamide ketol-isomerase, EC 5.3.1.16
   1-(5-phospho-D-ribosyl)-5-[(5-phospho-D-ribosylamino)methylideneamino]imidazole-4-carboxamide(4-) <=> 5-[(5-phospho-1-deoxy-D-ribulos-1-ylimino)methylamino]-1-(5-phospho-D-ribosyl)imidazole-4-carboxamide  (intracellular)
   Genes: Syncc9902_0777 or MetaCyc_GJCI_789_MONOMER
   KEGG R04640

8. 1-(5-phospho-D-ribosyl)-AMP 1,6-hydrolase, EC 3.5.4.19
   1-(5-phospho-D-ribosyl)-5-[(5-phospho-D-ribosylamino)methylideneamino]imidazole-4-carboxamide(4-) <=> 1-(5-phosphoribosyl)-5'-AMP + H2O  (intracellular)
   Genes: Syncc9902_0909 or MetaCyc_GJCI_921_MONOMER
   KEGG R04037

9. N-Formyl-L-aspartate amidohydrolase, EC 3.5.1.15, 3.5.1.8
   H2O + N-formyl-L-aspartate(2-) <=> formate + L-aspartate(1-)  (intracellular)
   Genes: Syncc9902_1819
   KEGG R00526

10. S-adenosyl-L-methionine:L-histidine N-methyltransferase, EC 2.1.1.-
   H(+) + S-adenosyl-L-homocysteine + N(pros)-methyl-L-histidine <=> L-histidine zwitterion + S-adenosyl-L-methionine  (intracellular)
   Genes: Syncc9902_1134
   KEGG R01159

11. L-histidinal:NAD+ oxidoreductase, EC 1.1.1.23
   H2O + L-histidinal + NAD(+) <=> 2 H(+) + NADH(2-) + L-histidine zwitterion  (intracellular)
   Genes: Syncc9902_0602 or MetaCyc_GJCI_612_MONOMER
   KEGG R01163

12. Imidazole acetaldehyde:NAD+ oxidoreductase, EC 1.2.1.3
   2 H(+) + NADH(2-) + imidazole-4-acetate <=> imidazole-4-acetaldehyde + H2O + NAD(+)  (intracellular)
   Genes: Syncc9902_1838
   KEGG R04065

13. L-Histidinol:NAD+ oxidoreductase, EC 1.1.1.23
   H(+) + NADH(2-) + L-histidinal <=> L-histidinol(1+) + NAD(+)  (intracellular)
   Genes: Syncc9902_0602 or MetaCyc_GJCI_612_MONOMER
   KEGG R03012